One subsystem of GCA_900537995.1 (dienerlab/2026_strain_course), a genome-scale metabolic model of an organism or community that the file does not name: 4 reactions and 3 genes.

1. ATP:(R)-glycerate 2-phosphotransferase, EC 2.7.1.165
   ATP + Glycerate -> H+ + ADP + 2-Phospho-D-glycerate  (cytosol)
   Genes: LR027880_1_2819

2. 2-Phospho-D-glycerate 2,3-phosphomutase, EC 5.4.2.12
   2-Phospho-D-glycerate <-> 3-Phosphoglycerate  (cytosol)
   Genes: LR027880_1_1258

3. 5,10-Methylenetetrahydrofolate:glycine hydroxymethyltransferase, EC 2.1.2.1
   H2O + Glycine + 5-10-Methylenetetrahydrofolate <-> L-Serine + Tetrahydrofolate  (cytosol)
   Genes: LR027880_1_886

4. 5,10-methylenetetrahydromethanopterin:glycine hydroxymethyltransferase, EC 2.1.2.1
   L-Serine + H4MPT -> H2O + Glycine + 5,10-Methylenetetrahydromethanopterin  (cytosol)
   Genes: LR027880_1_886 Closed in the default model.

Subsystem: photorespiration II